One subsystem of EMBL GEMs Escherichia coli O83 H1 str NRG 857C, a genome-scale metabolic model of Escherichia coli O83 H1 str NRG 857C: 3 reactions and 13 genes.
The model file names no subsystems; reactions are grouped by the subsystem or pathway that their identifiers have in BiGG, VMH, KEGG or MetaCyc, so a group may be only a fragment of its pathway.

reaction | equation | compartment | EC | gene rule | PMID
L-arginine transport via ABC system | ATP [cytosol] + H2O [cytosol] + L-Arginine [extracellular space] => ADP [cytosol] + L-Arginine [cytosol] + H+ [cytosol] + Phosphate [cytosol] | several | 3.6.3.21 | (YP_006119138.1 and YP_006119139.1 and YP_006119140.1 and YP_006119142.1) or (YP_006120686.1 and YP_006120687.1 and YP_006120688.1 and YP_006120690.1) | -
L-lysine transport via ABC system | ATP [cytosol] + H2O [cytosol] + L-Lysine [extracellular space] => ADP [cytosol] + H+ [cytosol] + L-Lysine [cytosol] + Phosphate [cytosol] | several | 3.6.3.21 | YP_006120686.1 and YP_006120687.1 and YP_006120688.1 and YP_006120690.1 | -
L-threonine transport via ABC system | ATP [cytosol] + H2O [cytosol] + L-Threonine [extracellular space] => ADP [cytosol] + H+ [cytosol] + Phosphate [cytosol] + L-Threonine [cytosol] | several | - | YP_006121768.1 and YP_006121769.1 and YP_006121770.1 and YP_006121771.1 and YP_006121774.1 | -

Subsystem: ATP-driven transport